Leifsonia xyli subsp. xyli str. CTCB07 (ModelSEED/ProjectNotebooks): Histidine metabolism
Organism: Leifsonia xyli subsp. xyli str. CTCB07
12 reactions and 13 genes.
The model file names no subsystems; reactions are grouped by the subsystem or pathway that their identifiers have in BiGG, VMH, KEGG or MetaCyc, so a group may be only a fragment of its pathway.

1. 1-(5-Phospho-D-ribosyl)-ATP:pyrophosphate phosphoribosyl-transferase (rxn00789), EC 2.4.2.17
   PRPP + ATP -> PPi + Phosphoribosyl-ATP  (cytosol)
   Genes: peg_490

2. Phosphoribosyl-ATP pyrophosphohydrolase (rxn02834), EC 3.6.1.31
   Phosphoribosyl-ATP + H2O -> Phosphoribosyl-AMP + PPi  (cytosol)
   Genes: peg_492 and peg_489

3. 1-(5-phospho-D-ribosyl)-AMP 1,6-hydrolase (rxn02835), EC 3.5.4.19
   Phosphoribosyl-AMP + H2O <-> phosphoribosylformiminoaicar-phosphate  (cytosol)
   Genes: peg_492 and peg_489

4. N-(5'-Phospho-D-ribosylformimino)-5-amino-1- (rxn03175), EC 5.3.1.16
   phosphoribosylformiminoaicar-phosphate <-> phosphoribulosylformimino-AICAR-phosphate  (cytosol)
   Genes: peg_619

5. Imidazole-glycerol-3-phosphate synthase (rxn03135), EC 2.4.2.-, 4.1.3.-, 4.3.2.10
   L-Glutamine + phosphoribulosylformimino-AICAR-phosphate -> D-erythro-imidazol-glycerol-phosphate + AICAR + L-Glutamate + H+  (cytosol)
   Genes: peg_491 and peg_620

6. 5-Amino-2-oxopentanoate:2-oxoglutarate aminotransferase (rxn02320), EC 2.6.1.9
   2-Oxoglutarate + L-histidinol-phosphate <-> imidazole acetol-phosphate + L-Glutamate  (cytosol)
   Genes: peg_2008 or peg_622

7. D-erythro-1-(Imidazol-4-yl)glycerol 3-phosphate hydro-lyase (rxn02473), EC 4.2.1.19
   D-erythro-imidazol-glycerol-phosphate -> imidazole acetol-phosphate + H2O  (cytosol)
   Genes: peg_621

8. L-Histidinol-phosphate phosphohydrolase (rxn02160), EC 3.1.3.15
   H2O + L-histidinol-phosphate -> Phosphate + H+ + L-Histidinol  (cytosol)
   Genes: peg_791

9. L-Histidinol:NAD+ oxidoreductase (rxn02159), EC 1.1.1.23
   NAD + L-Histidinol <-> L-Histidinal + H+ + NADH  (cytosol)
   Genes: peg_417

10. L-Histidinal:NAD+ oxidoreductase (rxn00863), EC 1.1.1.23
   L-Histidinal + H2O + NAD <-> L-Histidine + 2 H+ + NADH  (cytosol)
   Genes: peg_417

11. L-Histidine ammonia-lyase (rxn00867), EC 4.3.1.3
   L-Histidine -> NH3 + Urocanate  (cytosol)
   Genes: peg_1790

12. Imidazole acetaldehyde:NAD+ oxidoreductase (rxn02853), EC 1.2.1.3
   H2O + Imidazole acetaldehyde + NAD <-> 2 H+ + NADH + 4-Imidazoleacetate  (cytosol)
   Genes: peg_1819

Genes: peg_619, peg_490, peg_2008, peg_622, peg_791, peg_417, peg_1819, peg_1790, peg_492, peg_489, peg_621, peg_491, peg_620